One subsystem of iCre1355_mixo (FarukEfe/McMasterU-iGEM-2025-Modelling), a genome-scale metabolic model of Chlamydomonas reinhardtii: 46 reactions and 25 genes.

- ATP + octadecenoate (18:1(9Z)) + acyl carrier protein → AMP + Diphosphate + cis-octadec-9-enoyl-[acyl-carrier protein] ((9Z)-n-C18:1) + H+ in the chloroplast. long-chain-fatty-acid-[acyl-carrier-protein] ligase (18:1(9Z)), encoded by Cre13.g577100.t1.2 and Cre06.g299800.t1.2.
- ATP + tetradecanoate (n-C14:0) + acyl carrier protein → AMP + Diphosphate + Myristoyl-ACP (n-C14:0ACP) + H+ in the chloroplast. long-chain-fatty-acid-[acyl-carrier-protein] ligase (14:0) (EC 6.2.1.20), encoded by Cre13.g577100.t1.2 and Cre06.g299800.t1.2.
- ATP + Hexadecanoate (n-C16:0) + acyl carrier protein → AMP + Diphosphate + Palmitoyl-ACP (n-C16:0ACP) + H+ in the chloroplast. long-chain-fatty-acid-[acyl-carrier-protein] ligase (16:0) (EC 6.2.1.20), encoded by Cre13.g577100.t1.2 and Cre06.g299800.t1.2.
- ATP + Hexadecenoate (16:1(9Z)) + acyl carrier protein → AMP + Diphosphate + cis-hexadec-9-enoyl-[acyl-carrier protein] ((9Z)-n-C16:1) + H+ in the chloroplast. long-chain-fatty-acid-[acyl-carrier-protein] ligase (16:1(9Z)), encoded by Cre13.g577100.t1.2 and Cre06.g299800.t1.2.
- ATP + octadecenoate (18:1(11Z)) + acyl carrier protein → AMP + Diphosphate + cis-octadec-11-enoyl-[acyl-carrier protein] ((11Z)-n-C18:1) + H+ in the chloroplast. long-chain-fatty-acid-[acyl-carrier-protein] ligase (18:1(11Z)), encoded by Cre13.g577100.t1.2 and Cre06.g299800.t1.2.
- ATP + octadecanoate (n-C18:0) + acyl carrier protein → AMP + Diphosphate + Octadecanoyl-ACP (n-C18:0ACP) + H+ in the chloroplast. long-chain-fatty-acid-[acyl-carrier-protein] ligase (18:0) (EC 6.2.1.20), encoded by Cre13.g577100.t1.2 and Cre06.g299800.t1.2.
- Palmitoyl-CoA (n-C16:0CoA) + Flavin adenine dinucleotide oxidized → trans-Hexadec-2-enoyl-CoA + Flavin adenine dinucleotide reduced in the glyoxysome. Palmitoyl-CoA:oxygen 2-oxidoreductase (EC 1.3.3.6, 1.3.8.7, 1.3.8.8), encoded by Cre16.g687350.t1.2 or Cre16.g689050.t1.1 or Cre16.g695100.t1.1 or Cre05.g232002.t1.1 or Cre05.g232002.t2.1 or Cre11.g467350.t1.2 or Cre16.g675850.t1.2.
- trans-Hexadec-2-enoyl-CoA + H2O ⇌ (S)-3-Hydroxyhexadecanoyl-CoA in the glyoxysome. (S)-3-Hydroxyhexadecanoyl-CoA hydro-lyase (EC 4.2.1.17, 4.2.1.74), encoded by Cre06.g308100.t1.2.
- (S)-3-Hydroxyhexadecanoyl-CoA + Nicotinamide adenine dinucleotide ⇌ 3-Oxohexadecanoyl-CoA + Nicotinamide adenine dinucleotide - reduced + H+ in the glyoxysome. (S)-3-Hydroxyhexadecanoyl-CoA:NAD oxidoreductase (EC 1.1.1.211, 1.1.1.35), encoded by Cre16.g695050.t1.2 or Cre06.g308100.t1.2.
- Coenzyme A + 3-Oxohexadecanoyl-CoA ⇌ Tetradecanoyl-CoA (n-C14:0CoA) + Acetyl-CoA in the glyoxysome. myristoyl-CoA:acetylCoA C-myristoyltransferase, encoded by Cre17.g723650.t1.2.
- Coenzyme A + Acetoacetyl-CoA ⇌ 2 Acetyl-CoA in the glyoxysome. Acetyl-CoA:acetyl-CoA C-acetyltransferase, encoded by Cre02.g146050.t1.2.
- Coenzyme A + 3-Oxohexanoyl-CoA ⇌ Acetyl-CoA + Butanoyl-CoA in the glyoxysome. butanoyl-CoA:acetyl-CoA C-butanoyltransferase (EC 2.3.1.16, 2.3.1.9), encoded by Cre17.g723650.t1.2 or Cre02.g146050.t1.2.
- Coenzyme A + 3-Oxooctanoyl-CoA ⇌ Hexanoyl-CoA (n-C6:0CoA) + Acetyl-CoA in the glyoxysome. Hexanoyl-CoA:acetyl-CoA C-acyltransferase (EC 2.3.1.9), encoded by Cre17.g723650.t1.2.
- Coenzyme A + 3-Oxodecanoyl-CoA ⇌ Octanoyl-CoA (n-C8:0CoA) + Acetyl-CoA in the glyoxysome. Octanoyl-CoA:acetyl-CoA C-acyltransferase, encoded by Cre17.g723650.t1.2.
- Coenzyme A + 3-Oxododecanoyl-CoA ⇌ Decanoyl-CoA (n-C10:0CoA) + Acetyl-CoA in the glyoxysome. Decanoyl-CoA:acetyl-CoA C-acyltransferase, encoded by Cre17.g723650.t1.2.
- Coenzyme A + 3-Oxotetradecanoyl-CoA ⇌ Dodecanoyl-CoA (n-C12:0CoA) + Acetyl-CoA in the glyoxysome. Lauroyl-CoA:acetyl-CoA C-acyltransferase, encoded by Cre17.g723650.t1.2.
- Dodecanoyl-CoA (n-C12:0CoA) + Flavin adenine dinucleotide oxidized → trans-Dodec-2-enoyl-CoA + Flavin adenine dinucleotide reduced in the glyoxysome. Lauroyl-CoA:(acceptor) 2,3-oxidoreductase (EC 1.3.3.6, 1.3.8.7, 1.3.8.8), encoded by Cre16.g687350.t1.2 or Cre16.g689050.t1.1 or Cre16.g695100.t1.1 or Cre05.g232002.t1.1 or Cre05.g232002.t2.1 or Cre11.g467350.t1.2 or Cre16.g675850.t1.2.
- trans-Dodec-2-enoyl-CoA + H2O ⇌ (S)-3-Hydroxydodecanoyl-CoA in the glyoxysome. (S)-3-Hydroxydodecanoyl-CoA hydro-lyase (EC 4.2.1.17, 4.2.1.74), encoded by Cre06.g308100.t1.2.
- (S)-3-Hydroxydodecanoyl-CoA + Nicotinamide adenine dinucleotide ⇌ 3-Oxododecanoyl-CoA + Nicotinamide adenine dinucleotide - reduced + H+ in the glyoxysome. (S)-3-hydroxydodecanoyl-CoA:NAD oxidoreductase (EC 1.1.1.211, 1.1.1.35), encoded by Cre16.g695050.t1.2 or Cre06.g308100.t1.2.
- Decanoyl-CoA (n-C10:0CoA) + Flavin adenine dinucleotide oxidized → trans-Dec-2-enoyl-CoA + Flavin adenine dinucleotide reduced in the glyoxysome. Decanoyl-CoA:(acceptor) 2,3-oxidoreductase (EC 1.3.99.3), encoded by Cre16.g687350.t1.2 or Cre16.g689050.t1.1 or Cre16.g695100.t1.1 or Cre05.g232002.t1.1 or Cre05.g232002.t2.1 or Cre11.g467350.t1.2 or Cre16.g675850.t1.2.
- trans-Dec-2-enoyl-CoA + H2O ⇌ (S)-3-Hydroxydecanoyl-CoA in the glyoxysome. (S)-Hydroxydecanoyl-CoA hydro-lyase (EC 4.2.1.17, 4.2.1.74), encoded by Cre06.g308100.t1.2.
- (S)-3-Hydroxydecanoyl-CoA + Nicotinamide adenine dinucleotide ⇌ 3-Oxodecanoyl-CoA + Nicotinamide adenine dinucleotide - reduced + H+ in the glyoxysome. (S)-hydroxydecanoyl-CoA:NAD oxidoreductase (EC 1.1.1.211, 1.1.1.35), encoded by Cre16.g695050.t1.2 or Cre06.g308100.t1.2.
- Octanoyl-CoA (n-C8:0CoA) + Flavin adenine dinucleotide oxidized → trans-Oct-2-enoyl-CoA + Flavin adenine dinucleotide reduced in the glyoxysome. Octanoyl-CoA:oxygen 2-oxidoreductase (EC 1.3.3.6, 1.3.8.7, 1.3.8.8), encoded by Cre16.g687350.t1.2 or Cre16.g689050.t1.1 or Cre16.g695100.t1.1 or Cre05.g232002.t1.1 or Cre05.g232002.t2.1 or Cre11.g467350.t1.2 or Cre16.g675850.t1.2.
- trans-Oct-2-enoyl-CoA + H2O ⇌ (S)-3-Hydroxyoctanoyl-CoA in the glyoxysome. (S)-Hydroxyoctanoyl-CoA hydro-lyase (EC 4.2.1.17, 4.2.1.74), encoded by Cre06.g308100.t1.2.
- (S)-3-Hydroxyoctanoyl-CoA + Nicotinamide adenine dinucleotide ⇌ 3-Oxooctanoyl-CoA + Nicotinamide adenine dinucleotide - reduced + H+ in the glyoxysome. (S)-hydroxyoctanoyl-CoA:NAD oxidoreductase (EC 1.1.1.211, 1.1.1.35), encoded by Cre16.g695050.t1.2 or Cre06.g308100.t1.2.
- Hexanoyl-CoA (n-C6:0CoA) + Flavin adenine dinucleotide oxidized → trans-Hex-2-enoyl-CoA + Flavin adenine dinucleotide reduced in the glyoxysome. Hexanoyl-CoA:(acceptor) 2,3-oxidoreductase (EC 1.3.99.3), encoded by Cre16.g687350.t1.2 or Cre16.g689050.t1.1 or Cre16.g695100.t1.1 or Cre05.g232002.t1.1 or Cre05.g232002.t2.1 or Cre11.g467350.t1.2 or Cre16.g675850.t1.2.
- trans-Hex-2-enoyl-CoA + H2O ⇌ (S)-3-Hydroxyhexanoyl-CoA in the glyoxysome. (S)-Hydroxyhexanoyl-CoA hydro-lyase (EC 4.2.1.17, 4.2.1.74), encoded by Cre06.g308100.t1.2.
- (S)-3-Hydroxyhexanoyl-CoA + Nicotinamide adenine dinucleotide ⇌ 3-Oxohexanoyl-CoA + Nicotinamide adenine dinucleotide - reduced + H+ in the glyoxysome. (S)-hydroxyhexanoyl-CoA:NAD oxidoreductase (EC 1.1.1.211, 1.1.1.35), encoded by Cre16.g695050.t1.2 or Cre06.g308100.t1.2.
- Butanoyl-CoA + Flavin adenine dinucleotide oxidized → Flavin adenine dinucleotide reduced + Crotonoyl-CoA in the glyoxysome. Butanoyl-CoA:oxygen 2-oxidoreductase (EC 1.3.3.6, 1.3.8.1, 1.3.8.7), encoded by Cre16.g687350.t1.2 or Cre16.g689050.t1.1 or Cre16.g695100.t1.1 or Cre05.g232002.t1.1 or Cre05.g232002.t2.1 or Cre11.g467350.t1.2 or Cre16.g675850.t1.2.
- Crotonoyl-CoA + H2O ⇌ (S)-3-Hydroxybutanoyl-CoA in the glyoxysome. (S)-3-Hydroxybutanoyl-CoA hydro-lyase (EC 4.2.1.150, 4.2.1.17, 4.2.1.55), encoded by Cre06.g308100.t1.2.
- (S)-3-Hydroxybutanoyl-CoA + Nicotinamide adenine dinucleotide ⇌ Acetoacetyl-CoA + Nicotinamide adenine dinucleotide - reduced + H+ in the glyoxysome. (S)-3-Hydroxybutanoyl-CoA:NAD oxidoreductase (EC 1.1.1.35), encoded by Cre16.g695050.t1.2 or Cre06.g308100.t1.2.
- Tetradecanoyl-CoA (n-C14:0CoA) + Flavin adenine dinucleotide oxidized → trans-Tetradec-2-enoyl-CoA + Flavin adenine dinucleotide reduced in the glyoxysome. Tetradecanoyl-CoA:(acceptor) 2,3-oxidoreductase (EC 1.3.3.6, 1.3.8.7, 1.3.8.8), encoded by Cre16.g687350.t1.2 or Cre16.g689050.t1.1 or Cre16.g695100.t1.1 or Cre05.g232002.t1.1 or Cre05.g232002.t2.1 or Cre11.g467350.t1.2 or Cre16.g675850.t1.2.
- trans-Tetradec-2-enoyl-CoA + H2O ⇌ (S)-3-Hydroxytetradecanoyl-CoA in the glyoxysome. (S)-3-Hydroxytetradecanoyl-CoA hydro-lyase (EC 4.2.1.17, 4.2.1.74), encoded by Cre06.g308100.t1.2.
- (S)-3-Hydroxytetradecanoyl-CoA + Nicotinamide adenine dinucleotide ⇌ 3-Oxotetradecanoyl-CoA + Nicotinamide adenine dinucleotide - reduced + H+ in the glyoxysome. (S)-3-Hydroxytetradecanoyl-CoA:NAD oxidoreductase (EC 1.1.1.211, 1.1.1.35), encoded by Cre16.g695050.t1.2 or Cre06.g308100.t1.2.
- ATP + coniferonic acid (18:4(5Z,9Z,12Z,15Z)) + Coenzyme A → AMP + coniferonyl-coa + Diphosphate + H+ in the cytosol. Coniferonic acid:CoA ligase (AMP-forming), encoded by Cre12.g507400.t1.2 or Cre13.g566650.t1.2 or Cre13.g566650.t2.1 or Cre03.g182050.t1.2 or Cre03.g211745.t1.1 or Cre13.g586000.t1.2 or Cre12.g500715.t1.2.
- ATP + Hexadecanoate (n-C16:0) + Coenzyme A → AMP + Palmitoyl-CoA (n-C16:0CoA) + Diphosphate in the cytosol. Palmitate:CoA ligase (AMP-forming) (EC 6.2.1.3), encoded by Cre12.g507400.t1.2 or Cre13.g566650.t1.2 or Cre13.g566650.t2.1 or Cre03.g182050.t1.2 or Cre03.g211745.t1.1 or Cre13.g586000.t1.2 or Cre12.g500715.t1.2.
- ATP + linoleic acid (all cis C18:2) n-6 + Coenzyme A → AMP + linoleic coenzyme A + Diphosphate in the cytosol. Linoleic acid:CoA ligase (AMP-forming), encoded by Cre12.g507400.t1.2 or Cre13.g566650.t1.2 or Cre13.g566650.t2.1 or Cre03.g182050.t1.2 or Cre03.g211745.t1.1 or Cre13.g586000.t1.2 or Cre12.g500715.t1.2.
- ATP + alpha-Linolenic acid, C18:3, n-3 + Coenzyme A → AMP + alpha-Linolenoyl-CoA + Diphosphate in the cytosol. alpha-Linolenic acid:CoA ligase (AMP-forming), encoded by Cre12.g507400.t1.2 or Cre13.g566650.t1.2 or Cre13.g566650.t2.1 or Cre03.g182050.t1.2 or Cre03.g211745.t1.1 or Cre13.g586000.t1.2 or Cre12.g500715.t1.2.
- ATP + gamma-linolenic acid + Coenzyme A → AMP + gamma-linolenoyl-CoA + Diphosphate in the cytosol. gamma-Linolenic acid:CoA ligase (AMP-forming), encoded by Cre12.g507400.t1.2 or Cre13.g566650.t1.2 or Cre13.g566650.t2.1 or Cre03.g182050.t1.2 or Cre03.g211745.t1.1 or Cre13.g586000.t1.2 or Cre12.g500715.t1.2.
- ATP + pinolenic acid (18:3(5Z,9Z,12Z)) + Coenzyme A → AMP + pinolenyl-coa + Diphosphate in the cytosol. Pinolenic acid:CoA ligase (AMP-forming), encoded by Cre12.g507400.t1.2 or Cre13.g566650.t1.2 or Cre13.g566650.t2.1 or Cre03.g182050.t1.2 or Cre03.g211745.t1.1 or Cre13.g586000.t1.2 or Cre12.g500715.t1.2.
- Oxidized flavoprotein (cytochrome P-450) + Nicotinamide adenine dinucleotide phosphate - reduced + H+ ⇌ Reduced flavoprotein (cytochrome P-450) + Nicotinamide adenine dinucleotide phosphate in the chloroplast. cytochrome P-450 reductase, chloroplast (EC 1.6.2.4), encoded by Cre01.g039350.t1.2.
- Dodecanoate (n-C12:0) + Reduced flavoprotein (cytochrome P-450) + O2 → Oxidized flavoprotein (cytochrome P-450) + omega hydroxy dodecanoate (n-C12:0) + H2O in the chloroplast. fatty acid omega-hydroxylase (12:0), encoded by Cre03.g153900.t1.2 and (Cre04.g217945.t1.1 or Cre04.g217945.t2.1 or Cre04.g217945.t3.1).
- tetradecanoate (n-C14:0) + Reduced flavoprotein (cytochrome P-450) + O2 → Oxidized flavoprotein (cytochrome P-450) + omega hydroxy tetradecanoate (n-C14:0) + H2O in the chloroplast. fatty acid omega-hydroxylase (14:0), encoded by Cre03.g153900.t1.2 and (Cre04.g217945.t1.1 or Cre04.g217945.t2.1 or Cre04.g217945.t3.1).
- Hexadecanoate (n-C16:0) + Reduced flavoprotein (cytochrome P-450) + O2 → Oxidized flavoprotein (cytochrome P-450) + omega hydroxy hexadecanoate (n-C16:0) + H2O in the chloroplast. fatty acid omega-hydroxylase (16:0), encoded by Cre03.g153900.t1.2 and (Cre04.g217945.t1.1 or Cre04.g217945.t2.1 or Cre04.g217945.t3.1).
- octadecenoate (18:1(9Z)) + Reduced flavoprotein (cytochrome P-450) + O2 → Oxidized flavoprotein (cytochrome P-450) + omega hydroxy octadecenoate (18:1(9Z)) + H2O in the chloroplast. fatty acid omega-hydroxylase (18:1(9Z)), encoded by Cre03.g153900.t1.2 and (Cre04.g217945.t1.1 or Cre04.g217945.t2.1 or Cre04.g217945.t3.1).
- linoleic acid (all cis C18:2) n-6 + Reduced flavoprotein (cytochrome P-450) + O2 → Oxidized flavoprotein (cytochrome P-450) + omega hydroxy linoleate (18:2(9Z,12Z)) + H2O in the chloroplast. fatty acid omega-hydroxylase (18:2(9Z,12Z)), encoded by Cre03.g153900.t1.2 and (Cre04.g217945.t1.1 or Cre04.g217945.t2.1 or Cre04.g217945.t3.1).

Genes: Cre02.g146050.t1.2, Cre17.g723650.t1.2, Cre01.g039350.t1.2, Cre06.g308100.t1.2, Cre16.g695050.t1.2, Cre13.g577100.t1.2, Cre06.g299800.t1.2, Cre16.g687350.t1.2, Cre16.g689050.t1.1, Cre16.g695100.t1.1, Cre05.g232002.t1.1, Cre05.g232002.t2.1, Cre11.g467350.t1.2, Cre16.g675850.t1.2, Cre12.g507400.t1.2, Cre13.g566650.t1.2, Cre13.g566650.t2.1, Cre03.g182050.t1.2, Cre03.g211745.t1.1, Cre13.g586000.t1.2, Cre12.g500715.t1.2, Cre03.g153900.t1.2, Cre04.g217945.t1.1, Cre04.g217945.t2.1, Cre04.g217945.t3.1

Subsystem: Fatty acid metabolism